Pathway: Citrate cycle (TCA cycle) - Glaesserella parasuis KL0318
KEGG pathway hpak00020
Organism: Glaesserella parasuis KL0318 (Prokaryotes > Bacteria > other Gammaproteobacteria > Glaesserella)
Projected from a reference pathway through KEGG orthologs, so not all of it need apply to this organism.
Class: Metabolism > Carbohydrate metabolism

The citrate cycle (TCA cycle, Krebs cycle) is an important aerobic pathway for the final steps of the oxidation of carbohydrates and fatty acids. The cycle starts with acetyl-CoA, the activated form of acetate, derived from glycolysis and pyruvate oxidation for carbohydrates and from beta oxidation of fatty acids. The two-carbon acetyl group in acetyl-CoA is transferred to the four-carbon compound of oxaloacetate to form the six-carbon compound of citrate. In a series of reactions two carbons in citrate are oxidized to CO2 and the reaction pathway supplies NADH for use in the oxidative phosphorylation and other metabolic processes. The pathway also supplies important precursor metabolites including 2-oxoglutarate. At the end of the cycle the remaining four-carbon part is transformed back to oxaloacetate. According to the genome sequence data, many organisms seem to lack genes for the full cycle, but contain genes for specific segments.

Citrate cycle (TCA cycle, Krebs cycle) (module M00009, complete in this genome):
1) Acetyl-CoA + Oxaloacetate <=> Citrate. Citrate + CoA <=> Acetyl-CoA + H2O + Oxaloacetate (R00351, EC 2.3.3.1). Catalysed by citrate synthase: gltA (JT17_03745).
2) Citrate <=> Isocitrate. Citrate <=> cis-Aconitate + H2O (R01325, EC 4.2.1.3). Catalysed by aconitate hydratase 2 / 2-methylisocitrate dehydratase: JT17_03750. Then: Isocitrate <=> cis-Aconitate + H2O (R01900, EC 4.2.1.3). Catalysed by aconitate hydratase 2 / 2-methylisocitrate dehydratase: JT17_03750. Alternatively: Citrate <=> Isocitrate (R01324, EC 4.2.1.3). Catalysed by aconitate hydratase 2 / 2-methylisocitrate dehydratase: JT17_03750.
3) Isocitrate => 2-Oxoglutarate. Isocitrate + NADP+ <=> Oxalosuccinate + NADPH + H+ (R01899, EC 1.1.1.42). Catalysed by isocitrate dehydrogenase: JT17_03755. Then: Oxalosuccinate <=> 2-Oxoglutarate + CO2 (R00268, EC 1.1.1.42). Catalysed by isocitrate dehydrogenase: JT17_03755. Alternatively: Isocitrate + NADP+ <=> 2-Oxoglutarate + CO2 + NADPH + H+ (R00267, EC 1.1.1.42). Catalysed by isocitrate dehydrogenase: JT17_03755.
4) 2-Oxoglutarate + Enzyme N6-(lipoyl)lysine => [Dihydrolipoyllysine-residue succinyltransferase] S-succinyldihydrolipoyllysine. 2-Oxoglutarate + Thiamin diphosphate <=> 3-Carboxy-1-hydroxypropyl-ThPP + CO2 (R00621, EC 1.2.4.2). Catalysed by 2-oxoglutarate dehydrogenase E1 component: JT17_00165. Then: 3-Carboxy-1-hydroxypropyl-ThPP + Enzyme N6-(lipoyl)lysine <=> [Dihydrolipoyllysine-residue succinyltransferase] S-succinyldihydrolipoyllysine + Thiamin diphosphate (R03316, EC 1.2.4.2). Catalysed by 2-oxoglutarate dehydrogenase E1 component: JT17_00165. Alternatively: 2-Oxoglutarate + Enzyme N6-(lipoyl)lysine <=> [Dihydrolipoyllysine-residue succinyltransferase] S-succinyldihydrolipoyllysine + CO2 (R01700, EC 1.2.4.2). Catalysed by 2-oxoglutarate dehydrogenase E1 component: JT17_00165.
5) [Dihydrolipoyllysine-residue succinyltransferase] S-succinyldihydrolipoyllysine <=> Succinyl-CoA + Enzyme N6-(dihydrolipoyl)lysine. Succinyl-CoA + Enzyme N6-(dihydrolipoyl)lysine <=> CoA + [Dihydrolipoyllysine-residue succinyltransferase] S-succinyldihydrolipoyllysine (R02570, EC 2.3.1.61). Catalysed by 2-oxoglutarate dehydrogenase E2 component (dihydrolipoamide succinyltransferase): JT17_00160.
6) Enzyme N6-(dihydrolipoyl)lysine <=> Enzyme N6-(lipoyl)lysine. Enzyme N6-(dihydrolipoyl)lysine + NAD+ <=> Enzyme N6-(lipoyl)lysine + NADH + H+ (R07618, EC 1.8.1.4). Catalysed by dihydrolipoyl dehydrogenase: JT17_01165.
7) Succinyl-CoA <=> Succinate. ATP + Succinate + CoA <=> ADP + Orthophosphate + Succinyl-CoA (R00405, EC 6.2.1.5). Catalysed by succinyl-CoA synthetase alpha subunit: JT17_00150; succinyl-CoA synthetase beta subunit: sucC (JT17_00155).
8) Succinate <=> Fumarate. Quinone + Succinate <=> Hydroquinone + Fumarate (R02164, EC 1.3.5.1). Catalysed by succinate dehydrogenase flavoprotein subunit: JT17_03605; succinate dehydrogenase iron-sulfur subunit: JT17_03600; succinate dehydrogenase subunit C: JT17_03595; succinate dehydrogenase subunit D: JT17_03590.
9) Fumarate <=> (S)-Malate. (S)-Malate <=> Fumarate + H2O (R01082, EC 4.2.1.2). Catalysed by fumarate hydratase, class II: fumC (JT17_06880).
10) (S)-Malate <=> Oxaloacetate. (S)-Malate + NAD+ <=> Oxaloacetate + NADH + H+ (R00342, EC 1.1.1.37). Catalysed by malate dehydrogenase: JT17_10635.

Pyruvate oxidation, pyruvate => acetyl-CoA (module M00307, complete in this genome):
1) Pyruvate + Thiamin diphosphate => 2-(alpha-Hydroxyethyl)thiamine diphosphate. Pyruvate + Thiamin diphosphate <=> 2-(alpha-Hydroxyethyl)thiamine diphosphate + CO2 (R00014, EC 1.2.4.1). Catalysed by pyruvate dehydrogenase E1 component: aceE (JT17_01155).
2) 2-(alpha-Hydroxyethyl)thiamine diphosphate + Enzyme N6-(lipoyl)lysine <=> [Dihydrolipoyllysine-residue acetyltransferase] S-acetyldihydrolipoyllysine + Thiamin diphosphate (R03270, EC 1.2.4.1). Catalysed by pyruvate dehydrogenase E1 component: aceE.
3) [Dihydrolipoyllysine-residue acetyltransferase] S-acetyldihydrolipoyllysine <=> Acetyl-CoA + Enzyme N6-(dihydrolipoyl)lysine. Acetyl-CoA + Enzyme N6-(dihydrolipoyl)lysine <=> CoA + [Dihydrolipoyllysine-residue acetyltransferase] S-acetyldihydrolipoyllysine (R02569, EC 2.3.1.12). Catalysed by pyruvate dehydrogenase E2 component (dihydrolipoyllysine-residue acetyltransferase): aceF (JT17_01160).
  Alternative to steps 1-3: Pyruvate => Acetyl-CoA. Pyruvate + CoA + NAD+ <=> Acetyl-CoA + CO2 + NADH + H+ (R00209, EC 1.2.1.104). Catalysed by pyruvate dehydrogenase E1 component: aceE; dihydrolipoyl dehydrogenase: JT17_01165; pyruvate dehydrogenase E2 component (dihydrolipoyllysine-residue acetyltransferase): aceF.
4) Enzyme N6-(dihydrolipoyl)lysine <=> Enzyme N6-(lipoyl)lysine. Reaction R07618 (JT17_01165), as in step 6 of module M00009.

Further reactions:
  Oxaloacetate => Phosphoenolpyruvate. ATP + Oxaloacetate <=> ADP + Phosphoenolpyruvate + CO2 (R00341, EC 4.1.1.49). Catalysed by phosphoenolpyruvate carboxykinase (ATP): JT17_11405.

Modules complete in this genome:
  Citrate cycle, first carbon oxidation, oxaloacetate => 2-oxoglutarate (M00010)
  Citrate cycle, second carbon oxidation, 2-oxoglutarate => oxaloacetate (M00011)
  Gluconeogenesis, oxaloacetate => fructose-6P (M00003)
  Citrate cycle (TCA cycle, Krebs cycle) (M00009)
  Pyruvate oxidation, pyruvate => acetyl-CoA (M00307)
